Cardiolipin Biosynthesis CL(8:0/10:0/a-15:0/22:0) (SMP0226531)

Organism: Homo sapiens
Category: Metabolite Pathway / Metabolic

Summary:
Cardiolipin (CL) is an important component of the inner mitochondrial membrane where it constitutes about 20% of the total lipid composition. It is essential for the optimal function of numerous enzymes that are involved in mitochondrial energy metabolism (Wikipedia). Cardiolipin biosynthesis occurs mainly in the mitochondria, but there also exists an alternative synthesis route for CDP-diacylglycerol that takes place in the endoplasmic reticulum. This second route may supplement this pathway. All membrane-localized enzymes are coloured dark green in the image. First, dihydroxyacetone phosphate (or glycerone phosphate) from glycolysis is used by the cytosolic enzyme glycerol-3-phosphate dehydrogenase [NAD(+)] to synthesize sn-glycerol 3-phosphate. Second, the mitochondrial outer membrane enzyme glycerol-3-phosphate acyltransferase esterifies an acyl-group to the sn-1 position of sn-glycerol 3-phosphate to form 1-acyl-sn-glycerol 3-phosphate (lysophosphatidic acid or LPA). Third, the enzyme 1-acyl-sn-glycerol-3-phosphate acyltransferase converts LPA into phosphatidic acid (PA or 1,2-diacyl-sn-glycerol 3-phosphate) by esterifying an acyl-group to the sn-2 position of the glycerol backbone. PA is then transferred to the inner mitochondrial membrane to continue cardiolipin synthesis. Fourth, magnesium-dependent phosphatidate cytidylyltransferase catalyzes the conversion of PA into CDP-diacylglycerol. Fifth, CDP-diacylglycerol--glycerol-3-phosphate 3-phosphatidyltransferase synthesizes phosphatidylglycerophosphate (PGP). Sixth, phosphatidylglycerophosphatase and protein-tyrosine phosphatase dephosphorylates PGP to form phosphatidylglycerol (PG). Last, cardiolipin synthase catalyzes the synthesis of cardiolipin by transferring a phosphatidyl group from a second CDP-diacylglycerol to PG. It requires a divalent metal cation cofactor.

Proteins:
Glycerol-3-phosphate dehydrogenase [NAD(+)], cytoplasmic (GPD1, P21695); 1-Acyl-sn-glycerol-3-phosphate acyltransferase epsilon (AGPAT5, Q9NUQ2); Phosphatidate cytidylyltransferase 2 (CDS2, O95674); CDP-diacylglycerol--glycerol-3-phosphate 3-phosphatidyltransferase, mitochondrial (PGS1, Q32NB8); Phosphatidylglycerophosphatase and protein-tyrosine phosphatase 1 (PTPMT1, Q8WUK0); Cardiolipin synthase (CRLS1, Q9UJA2); Glycerol-3-phosphate acyltransferase

Genes in the diagram:
GPAM

Metabolites:
Coenzyme A; Cytidine monophosphate; Cytidine triphosphate; Decanoyl-CoA; Dihydroxyacetone phosphate; Glycerol 3-phosphate; Hydrogen Ion; LysoPA(8:0/0:0); NAD; NADH; Octanoyl-CoA; PA(8:0/10:0); PG(16:0/16:0); Phosphate; Pyrophosphate; Water

Reactions among these elements:
1. Dihydroxyacetone phosphate + NADH => Glycerol 3-phosphate + NAD; catalysed by Glycerol-3-phosphate dehydrogenase [NAD(+)], cytoplasmic (GPD1)
2. Octanoyl-CoA + Glycerol 3-phosphate => Coenzyme A + LysoPA(8:0/0:0); catalysed by Glycerol-3-phosphate acyltransferase (GPAM)

References:
PMID 16678169, PMID 21173190, PMID 22409430, PMID 18238778, PMID 16460752, PMID 24549054, PMID 7772607, PMID 14702039, PMID 17974005